One subsystem of Gemmata_massiliana (AuReMe/HoloInteract), a genome-scale metabolic model of Gemmata massiliana: 8 reactions and 7 genes.

- H+ + 2-C-methyl-D-erythritol 4-phosphate + CTP → 4-(cytidine 5'-diphospho)-2-C-methyl-D-erythritol + diphosphate in the cytosol. 2-C-methyl-D-erythritol 4-phosphate cytidylyltransferase, encoded by SOIL9_RS23510.
- 4-(cytidine 5'-diphospho)-2-C-methyl-D-erythritol + ATP → H+ + 2-phospho-4-(cytidine 5'-diphospho)-2-C-methyl-D-erythritol + ADP in the cytosol. 4-(cytidine 5'-diphospho)-2-C-methyl-D-erythritol kinase, encoded by SOIL9_RS39035.
- 2-phospho-4-(cytidine 5'-diphospho)-2-C-methyl-D-erythritol → 2-C-methyl-D-erythritol-2,4-cyclodiphosphate + CMP in the cytosol. 2-C-methyl-D-erythritol 2,4-cyclodiphosphate synthase, encoded by SOIL9_RS00145.
- 2-C-methyl-D-erythritol-2,4-cyclodiphosphate + a reduced flavodoxin → (E)-4-hydroxy-3-methylbut-2-en-1-yl diphosphate + an oxidized flavodoxin + H2O + H+ in the cytosol. flavodoxin-dependent (E)-4-hydroxy-3-methylbut-2-enyl-diphosphate synthase, encoded by SOIL9_RS30745.
- (E)-4-hydroxy-3-methylbut-2-en-1-yl diphosphate + 2 a reduced ferredoxin [iron-sulfur] cluster + 2 H+ → 3-methylbut-3-en-1-yl diphosphate + 2 an oxidized ferredoxin [iron-sulfur] cluster + H2O in the cytosol. 4-hydroxy-3-methylbut-2-enyl diphosphate reductase, encoded by SOIL9_RS23845.
- (E)-4-hydroxy-3-methylbut-2-en-1-yl diphosphate + 2 a reduced ferredoxin [iron-sulfur] cluster + 2 H+ → prenyl diphosphate + 2 an oxidized ferredoxin [iron-sulfur] cluster + H2O in the cytosol. 4-hydroxy-3-methylbut-2-enyl diphosphate reductase, encoded by SOIL9_RS23845.
- 2-C-methyl-D-erythritol 4-phosphate + NADP+ ⇌ 1-deoxy-D-xylulose 5-phosphate + NADPH + H+ in the cytosol. 1-deoxy-D-xylulose-5-phosphate reductoisomerase, encoded by SOIL9_RS41115.
- H+ + pyruvate + D-glyceraldehyde 3-phosphate → 1-deoxy-D-xylulose 5-phosphate + CO2 in the cytosol. 1-deoxy-D-xylulose-5-phosphate synthase, encoded by SOIL9_RS01980.

Genes: SOIL9_RS39035, SOIL9_RS23510, SOIL9_RS41115, SOIL9_RS01980, SOIL9_RS23845, SOIL9_RS30745, SOIL9_RS00145

Subsystem: methylerythritol phosphate pathway I